One subsystem of AGORA2 Enterobacter aerogenes FGI35, a genome-scale metabolic model of Enterobacter aerogenes FGI35, version 2.01: 12 reactions and 21 genes.

- D-Glutamate ⇌ 5-Oxo-D-proline + Water in the cytosol. D-Glutamate hydro-lyase (cyclizing), encoded by ENTAE_RS0107010.
- D-Glutamate ⇌ L-glutamate in the cytosol. glutamate racemase (EC 5.1.1.3), encoded by 685445.4.85.peg.
- 2-Oxoglutarate + L-alanine ⇌ L-glutamate + Pyruvate in the cytosol. L-Alanine Transaminase (EC 2.6.1.2), encoded by 685445.4.1598.peg.
- ATP + L-glutamate + proton ⇌ ADP + L-Glutamyl 1-phosphate in the cytosol. ATP:L-glutamate 1-phosphotransferase, encoded by ENTAE_RS0105080 or pgk [WP_015369762.1].
- ATP + L-glutamate + Ammonium → ADP + L-glutamine + proton + hydrogenphosphate in the cytosol. Glutamine Synthetase (EC 6.3.1.2), encoded by 685445.4.14_18.peg.
- L-glutamine + Water → L-glutamate + Ammonium in the cytosol. glutaminase (EC 1.4.1.13, 1.4.7.1, 3.5.1.2, 3.5.1.38, 4.3.3.6, 6.3.4.2, 6.3.5.2, 6.3.5.4, 6.3.5.5), encoded by 685445.4.2714.peg.
- L-glutamate + proton → 4-Aminobutanoate + Carbon dioxide in the cytosol. Glutamate Decarboxylase (EC 4.1.1.15), encoded by WP_020077953.1.
- 4-Aminobutanoate + 2-Oxoglutarate → L-glutamate + Succinic semialdehyde in the cytosol. 4-aminobutyrate transaminase (EC 2.6.1.19), encoded by ENTAE_RS0116565 or ENTAE_RS0120500.
- 2 L-glutamate + Nicotinamide adenine dinucleotide phosphate ⇌ 2-Oxoglutarate + L-glutamine + proton + Nicotinamide adenine dinucleotide phosphate - reduced in the cytosol. L-Glutamate:NADP+ oxidoreductase (transaminating) (EC 1.4.1.13), encoded by (ENTAE_RS0107580 or ENTAE_RS0103570 or ENTAE_RS0114820) and ENTAE_RS0103575.
- 2-Oxoglutarate + L-glutamine + proton + Nicotinamide adenine dinucleotide - reduced → 2 L-glutamate + Nicotinamide adenine dinucleotide in the cytosol. glutamate synthase (NADH2) (EC 1.4.1.13), encoded by 685445.4.1371_2.peg or 685445.4.1498_2.peg or 685445.4.2910_2.peg or 685445.4.699_2.peg or 685445.4.700_1.peg.
- 1-Pyrroline-5-carboxylate + 2 Water + Nicotinamide adenine dinucleotide → L-glutamate + proton + Nicotinamide adenine dinucleotide - reduced in the cytosol. 1-pyrroline-5-carboxylate dehydrogenase (EC 1.5.1.12), encoded by ENTAE_RS0116420 or ENTAE_RS1000000125470.
- L-Glutamate 5-semialdehyde + Water + Nicotinamide adenine dinucleotide → L-glutamate + 2 proton + Nicotinamide adenine dinucleotide - reduced in the cytosol. 1-pyrroline-5-carboxylate dehydrogenase (EC 1.5.1.12), encoded by ENTAE_RS0116420 or ENTAE_RS1000000125470.

Subsystem: Glutamate metabolism